KBase model GCF_000341355.1: Glycine, serine and threonine metabolism
Organism: Bartonella australis AUST/NH1
14 reactions and 11 genes.
The model file names no subsystems; reactions are grouped by the subsystem or pathway that their identifiers have in BiGG, VMH, KEGG or MetaCyc, so a group may be only a fragment of its pathway.

- ATP + L-Aspartate <-> ADP + 4-Phospho-L-aspartate in the cytosol. ATP:L-aspartate 4-phosphotransferase (EC 2.7.2.4), encoded by BANH1_RS01755.
- NADPH + H+ + 4-Phospho-L-aspartate -> NADP + Phosphate + L-Aspartate4-semialdehyde in the cytosol. L-Aspartate-4-semialdehyde:NADP+ oxidoreductase (phosphorylating) (EC 1.2.1.11), encoded by BANH1_RS05495.
- NAD + L-Homoserine <-> NADH + H+ + L-Aspartate4-semialdehyde in the cytosol. L-Homoserine:NAD+ oxidoreductase (EC 1.1.1.3), encoded by BANH1_RS05525.
- NADP + L-Homoserine <-> NADPH + H+ + L-Aspartate4-semialdehyde in the cytosol. L-Homoserine:NADP+ oxidoreductase (EC 1.1.1.3), encoded by BANH1_RS05525.
- H2O + O2 + Glycine -> NH3 + H2O2 + Glyoxalate in the cytosol. glycine:oxygen oxidoreductase (deaminating) (EC 1.4.3.19, 1.4.3.2, 1.4.3.3), encoded by BANH1_RS02160.
- L-Threonine -> NH3 + 2-Oxobutyrate in the cytosol. L-threonine ammonia-lyase (2-oxobutanoate-forming) (EC 4.3.1.19), encoded by BANH1_RS04270.
- 2-Oxoglutarate + phosphoserine <-> L-Glutamate + 3-Phosphonooxypyruvate in the cytosol. 3-Phosphoserine:2-oxoglutarate aminotransferase (EC 2.6.1.52), encoded by BANH1_RS01065.
- ATP + Glycerate -> ADP + H+ + 3-Phosphoglycerate in the cytosol. ATP:(R)-glycerate 3-phosphotransferase (EC 2.7.1.31), no gene assigned.
- L-Serine <-> NH3 + Pyruvate in the cytosol. L-serine ammonia-lyase (EC 4.2.1.13, 4.3.1.17, 4.3.1.19), encoded by BANH1_RS02820.
- NAD + Dihydrolipolprotein <-> NADH + H+ + Lipoylprotein in the cytosol. dihydrolipoylprotein:NAD+ oxidoreductase (EC 1.8.1.4), encoded by (BANH1_RS05470 and BANH1_RS05475) or BANH1_RS05475.
- Glycine + H+ + Lipoylprotein -> CO2 + S-Aminomethyldihydrolipoylprotein in the cytosol. glycine:lipoylprotein oxidoreductase (decarboxylating and acceptor-aminomethylating) (EC 1.4.4.2), encoded by BANH1_RS05470.
- Tetrahydrofolate + S-Aminomethyldihydrolipoylprotein -> NH3 + 5-10-Methylenetetrahydrofolate + Dihydrolipolprotein in the cytosol. S-aminomethyldihydrolipoylprotein:(6S)-tetrahydrofolate aminomethyltransferase (ammonia-forming) (EC 2.1.2.10), encoded by BANH1_RS05475 and BANH1_RS05480.
- H2O + Glycine + 5-10-Methylenetetrahydrofolate <-> L-Serine + Tetrahydrofolate in the cytosol. 5,10-Methylenetetrahydrofolate:glycine hydroxymethyltransferase (EC 2.1.2.1), encoded by BANH1_RS03110.
- L-Serine + Indoleglycerol phosphate -> H2O + L-Tryptophan + Glyceraldehyde3-phosphate in the cytosol. L-serine hydro-lyase [adding 1-C-(indol-3-yl)glycerol 3-phosphate; L-tryptophan and glyceraldehyde-3-phosphate-forming] (EC 4.2.1.20), no gene assigned.

Genes: BANH1_RS02820, BANH1_RS05470, BANH1_RS05475, BANH1_RS01755, BANH1_RS03110, BANH1_RS02160, BANH1_RS05525, BANH1_RS05495, BANH1_RS04270, BANH1_RS05480, BANH1_RS01065